Thiamine metabolism in Homo sapiens
Subsystem of blankName (saracardoso/Metabolic_Models), a genome-scale metabolic model of Homo sapiens. It holds 6 reactions and 3 genes.

reaction | equation | compartment | EC | gene rule | PMID
MAR08744 | H2O + thiamin-PP => H+ + Pi + thiamin-P | mitochondria | - | NTPCR | - Closed in the default model.
MAR04204 | ATP + thiamin => AMP + H+ + thiamin-PP | cytosol | 2.7.6.2 | TPK1 | -
MAR04206 | ATP + thiamin-PP => ADP + thiamin-PPP | cytosol | 2.7.6.2 | TPK1 | - Closed in the default model.
MAR04207 | H2O + thiamin-PPP => H+ + Pi + thiamin-PP | cytosol | 3.6.1.28 | THTPA | - Closed in the default model.
MAR04208 | H2O + thiamin-PP => H+ + Pi + thiamin-P | cytosol | 3.6.1.15 | NTPCR | - Closed in the default model.
MAR08748 | H2O + thiamin-P => Pi + thiamin | cytosol | - | - | - Closed in the default model.

Genes: TPK1, THTPA, NTPCR